Amino sugar and nucleotide sugar metabolism in Clostridium sp. SS2/1
Subsystem of 411484.0 (lanl/friendlyNets), a genome-scale metabolic model of Clostridium sp. SS2/1. It holds 14 reactions and 17 genes.
The model file names no subsystems; reactions are grouped by the subsystem or pathway that their identifiers have in BiGG, VMH, KEGG or MetaCyc, so a group may be only a fragment of its pathway.

- H2O + MurNAc 6-phosphate ⇌ H+ + D-Lactate + N-Acetyl-D-glucosamine 6-phosphate in the cytosol. N-acetylmuramate 6-phosphate hydro-lyase (N-acetyl-D-glucosamine 6-phosphate forming) (EC 4.2.1.126), encoded by WP_268062500.1 or WP_268062259.1.
- N-Acetyl-D-glucosamine 6-phosphate + H2O ⇌ Acetate + D-Glucosamine phosphate in the cytosol. N-Acetyl-D-glucosamine-6-phosphate amidohydrolase (EC 3.5.1.25), encoded by WP_268062258.1 or WP_268063011.1.
- H2O + D-Glucosamine phosphate → NH3 + D-fructose-6-phosphate in the cytosol. D-glucosamine-6-phosphate aminohydrolase (ketol isomerizing) (EC 3.5.99.6), encoded by WP_268062257.1.
- D-Glucosamine1-phosphate ⇌ D-Glucosamine phosphate in the cytosol. D-Glucosamine 1-phosphate 1,6-phosphomutase (EC 5.4.2.10), encoded by WP_268059790.1.
- NADP + UDP-MurNAc ⇌ UDP-N-acetylglucosamine enolpyruvate + NADPH + H+ in the cytosol. UDP-N-acetylmuramate:NADP+ oxidoreductase (EC 1.1.1.158, 1.3.1.98), encoded by WP_268059941.1.
- D-Glucosamine1-phosphate + Acetyl-CoA → N-Acetyl-D-glucosamine1-phosphate + CoA + H+ in the cytosol. Acetyl-CoA:D-glucosamine-1-phosphate N-acetyltransferase (EC 2.3.1.157), encoded by WP_268062759.1 and WP_268062759.1.
- UTP + N-Acetyl-D-glucosamine1-phosphate → PPi + UDP-N-acetylglucosamine in the cytosol. UTP:N-acetyl-alpha-D-glucosamine-1-phosphate uridylyltransferase (EC 2.7.7.23), encoded by WP_268062759.1 and WP_268062759.1.
- H2O + UDP-N-acetylglucosamine → N-Acetyl-D-mannosamine + UDP in the cytosol. UDP-N-acetyl-D-glucosamine 2-epimerase (EC 3.2.1.183, 5.1.3.14), encoded by WP_268061049.1 or WP_268061194.1.
- H2O + Phosphoenolpyruvate + N-Acetyl-D-mannosamine → Phosphate + Neu5Ac in the cytosol. phosphoenolpyruvate:N-acetyl-D-mannosamine C-(1-carboxyvinyl)transferase (phosphate-hydrolysing, 2-carboxy-2-oxoethyl-forming) (EC 2.5.1.56, 4.1.3.19), encoded by WP_268062016.1 or WP_268061050.1.
- Neu5Ac + CTP → CMP-N-acetylneuraminate + PPi + H+ in the cytosol. CTP:N-acetylneuraminate cytidylyltransferase (EC 2.7.7.43), encoded by WP_268062014.1.
- UDP-N-acetylglucosamine ⇌ UDP-N-acetyl-D-mannosamine in the cytosol. UDP-N-acetyl-D-glucosamine 2-epimerase (EC 5.1.3.14), encoded by WP_268061049.1 or WP_268061194.1.
- UDP-N-acetylglucosamine + Phosphoenolpyruvate → Phosphate + UDP-N-acetylglucosamine enolpyruvate in the cytosol. Phosphoenolpyruvate:UDP-N-acetyl-D-glucosamine 1-carboxyvinyl-transferase (EC 2.5.1.7), encoded by WP_268060537.1 or WP_268061206.1.
- H2O + 2 NAD + UDP-N-acetylglucosamine ⇌ UDP-N-acetyl-D-glucosaminouronate + 2 NADH + 3 H+ in the cytosol. UDP-N-acetyl-D-glucosamine:NAD+ 6-oxidoreductase (EC 1.1.1.136), encoded by WP_268061054.1 or WP_268061113.1.
- UDP-N-acetylglucosamine → UDP-N-acetyl-D-galactosamine in the cytosol. UDP-N-acetyl-D-glucosamine 4-epimerase (EC 5.1.3.2, 5.1.3.7), no gene assigned.